One subsystem of blankName (saracardoso/Metabolic_Models), a genome-scale metabolic model of Homo sapiens: 24 reactions and 13 genes.

1. MAR05151
   1827 ATP + 13 glycyl-tRNA(gly) + 1828 H2O + 63 L-alanyl-tRNA(ala) + 27 L-arginyl-tRNA(arg) + 17 L-asparaginyl-tRNA(asn) + 36 L-aspartyl-tRNA(asp) + 35 L-cysteinyl-tRNA(cys) + 20 L-glutaminyl-tRNA(gln) + 62 L-glutamyl-tRNA(glu) + 16 L-histidyl-tRNA(his) + 9 L-isoleucyl-tRNA(ile) + 64 L-leucyl-tRNA(leu) + 60 L-lysyl-tRNA(lys) + 7 L-methionyl-tRNA(met) + 35 L-phenylalanyl-tRNA(phe) + 24 L-prolyl-tRNA(pro) + 28 L-seryl-tRNA(ser) + 29 L-threonyl-tRNA(thr) + 2 L-tryptophanyl-tRNA(trp) + 19 L-tyrosyl-tRNA(tyr) + 43 L-valyl-tRNA(val) -> 1827 ADP + albumin + 2425 H+ + 1827 Pi + 63 tRNA(ala) + 27 tRNA(arg) + 17 tRNA(asn) + 36 tRNA(asp) + 35 tRNA(cys) + 20 tRNA(gln) + 62 tRNA(glu) + 13 tRNA(gly) + 16 tRNA(his) + 9 tRNA(ile) + 64 tRNA(leu) + 60 tRNA(lys) + 7 tRNA(met) + 35 tRNA(phe) + 24 tRNA(pro) + 28 tRNA(ser) + 29 tRNA(thr) + 2 tRNA(trp) + 19 tRNA(tyr) + 43 tRNA(val)  (cytosol)
   Genes: ALB Closed in the default model.

2. MAR05152
   1269 ATP + 16 glycyl-tRNA(gly) + 1270 H2O + 34 L-alanyl-tRNA(ala) + 16 L-arginyl-tRNA(arg) + 19 L-asparaginyl-tRNA(asn) + 25 L-aspartyl-tRNA(asp) + 3 L-cysteinyl-tRNA(cys) + 17 L-glutaminyl-tRNA(gln) + 29 L-glutamyl-tRNA(glu) + 9 L-histidyl-tRNA(his) + 20 L-isoleucyl-tRNA(ile) + 59 L-leucyl-tRNA(leu) + 26 L-lysyl-tRNA(lys) + 14 L-methionyl-tRNA(met) + 25 L-phenylalanyl-tRNA(phe) + 16 L-prolyl-tRNA(pro) + 30 L-seryl-tRNA(ser) + 29 L-threonyl-tRNA(thr) + 3 L-tryptophanyl-tRNA(trp) + 9 L-tyrosyl-tRNA(tyr) + 24 L-valyl-tRNA(val) -> 1269 ADP + antichymotrypsin + 1680 H+ + 1269 Pi + 34 tRNA(ala) + 16 tRNA(arg) + 19 tRNA(asn) + 25 tRNA(asp) + 3 tRNA(cys) + 17 tRNA(gln) + 29 tRNA(glu) + 16 tRNA(gly) + 9 tRNA(his) + 20 tRNA(ile) + 59 tRNA(leu) + 26 tRNA(lys) + 14 tRNA(met) + 25 tRNA(phe) + 16 tRNA(pro) + 30 tRNA(ser) + 29 tRNA(thr) + 3 tRNA(trp) + 9 tRNA(tyr) + 24 tRNA(val)  (cytosol)
   Genes: SERPINA3 Closed in the default model.

3. MAR05153
   1254 ATP + 24 glycyl-tRNA(gly) + 1255 H2O + 26 L-alanyl-tRNA(ala) + 7 L-arginyl-tRNA(arg) + 19 L-asparaginyl-tRNA(asn) + 24 L-aspartyl-tRNA(asp) + 3 L-cysteinyl-tRNA(cys) + 18 L-glutaminyl-tRNA(gln) + 32 L-glutamyl-tRNA(glu) + 13 L-histidyl-tRNA(his) + 20 L-isoleucyl-tRNA(ile) + 51 L-leucyl-tRNA(leu) + 34 L-lysyl-tRNA(lys) + 10 L-methionyl-tRNA(met) + 27 L-phenylalanyl-tRNA(phe) + 19 L-prolyl-tRNA(pro) + 25 L-seryl-tRNA(ser) + 30 L-threonyl-tRNA(thr) + 3 L-tryptophanyl-tRNA(trp) + 6 L-tyrosyl-tRNA(tyr) + 27 L-valyl-tRNA(val) -> 1254 ADP + antitrypsin + 1657 H+ + 1254 Pi + 26 tRNA(ala) + 7 tRNA(arg) + 19 tRNA(asn) + 24 tRNA(asp) + 3 tRNA(cys) + 18 tRNA(gln) + 32 tRNA(glu) + 24 tRNA(gly) + 13 tRNA(his) + 20 tRNA(ile) + 51 tRNA(leu) + 34 tRNA(lys) + 10 tRNA(met) + 27 tRNA(phe) + 19 tRNA(pro) + 25 tRNA(ser) + 30 tRNA(thr) + 3 tRNA(trp) + 6 tRNA(tyr) + 27 tRNA(val)  (cytosol)
   Genes: SERPINA1

4. MAR05154
   13683 ATP + 207 glycyl-tRNA(gly) + 13684 H2O + 275 L-alanyl-tRNA(ala) + 150 L-arginyl-tRNA(arg) + 247 L-asparaginyl-tRNA(asn) + 233 L-aspartyl-tRNA(asp) + 25 L-cysteinyl-tRNA(cys) + 230 L-glutaminyl-tRNA(gln) + 298 L-glutamyl-tRNA(glu) + 115 L-histidyl-tRNA(his) + 285 L-isoleucyl-tRNA(ile) + 533 L-leucyl-tRNA(leu) + 357 L-lysyl-tRNA(lys) + 79 L-methionyl-tRNA(met) + 224 L-phenylalanyl-tRNA(phe) + 171 L-prolyl-tRNA(pro) + 392 L-seryl-tRNA(ser) + 300 L-threonyl-tRNA(thr) + 37 L-tryptophanyl-tRNA(trp) + 151 L-tyrosyl-tRNA(tyr) + 252 L-valyl-tRNA(val) -> 13683 ADP + apoB100 + 18220 H+ + 13683 Pi + 275 tRNA(ala) + 150 tRNA(arg) + 247 tRNA(asn) + 233 tRNA(asp) + 25 tRNA(cys) + 230 tRNA(gln) + 298 tRNA(glu) + 207 tRNA(gly) + 115 tRNA(his) + 285 tRNA(ile) + 533 tRNA(leu) + 357 tRNA(lys) + 79 tRNA(met) + 224 tRNA(phe) + 171 tRNA(pro) + 392 tRNA(ser) + 300 tRNA(thr) + 37 tRNA(trp) + 151 tRNA(tyr) + 252 tRNA(val)  (cytosol)
   Genes: APOB Closed in the default model.

5. MAR05155
   372 ATP + 6 glycyl-tRNA(gly) + 373 H2O + 11 L-alanyl-tRNA(ala) + 9 L-arginyl-tRNA(arg) + L-asparaginyl-tRNA(asn) + 8 L-aspartyl-tRNA(asp) + 2 L-cysteinyl-tRNA(cys) + 7 L-glutaminyl-tRNA(gln) + 5 L-glutamyl-tRNA(glu) + L-histidyl-tRNA(his) + 4 L-isoleucyl-tRNA(ile) + 20 L-leucyl-tRNA(leu) + 4 L-lysyl-tRNA(lys) + 5 L-methionyl-tRNA(met) + 3 L-phenylalanyl-tRNA(phe) + 9 L-prolyl-tRNA(pro) + 8 L-seryl-tRNA(ser) + 6 L-threonyl-tRNA(thr) + 4 L-tyrosyl-tRNA(tyr) + 11 L-valyl-tRNA(val) -> 372 ADP + apo-[ACP] + 496 H+ + 372 Pi + 11 tRNA(ala) + 9 tRNA(arg) + tRNA(asn) + 8 tRNA(asp) + 2 tRNA(cys) + 7 tRNA(gln) + 5 tRNA(glu) + 6 tRNA(gly) + tRNA(his) + 4 tRNA(ile) + 20 tRNA(leu) + 4 tRNA(lys) + 5 tRNA(met) + 3 tRNA(phe) + 9 tRNA(pro) + 8 tRNA(ser) + 6 tRNA(thr) + 4 tRNA(tyr) + 11 tRNA(val)  (cytosol) Closed in the default model.

6. MAR05156
   261 ATP + 3 glycyl-tRNA(gly) + 262 H2O + 3 L-alanyl-tRNA(ala) + L-arginyl-tRNA(arg) + L-asparaginyl-tRNA(asn) + 13 L-aspartyl-tRNA(asp) + L-cysteinyl-tRNA(cys) + 3 L-glutaminyl-tRNA(gln) + 9 L-glutamyl-tRNA(glu) + L-histidyl-tRNA(his) + 8 L-isoleucyl-tRNA(ile) + 10 L-leucyl-tRNA(leu) + 7 L-lysyl-tRNA(lys) + 5 L-methionyl-tRNA(met) + 3 L-phenylalanyl-tRNA(phe) + 5 L-prolyl-tRNA(pro) + 3 L-seryl-tRNA(ser) + L-threonyl-tRNA(thr) + 4 L-tyrosyl-tRNA(tyr) + 6 L-valyl-tRNA(val) -> 261 ADP + 334 H+ + mitoApo-[ACP] + 261 Pi + 3 tRNA(ala) + tRNA(arg) + tRNA(asn) + 13 tRNA(asp) + tRNA(cys) + 3 tRNA(gln) + 9 tRNA(glu) + 3 tRNA(gly) + tRNA(his) + 8 tRNA(ile) + 10 tRNA(leu) + 7 tRNA(lys) + 5 tRNA(met) + 3 tRNA(phe) + 5 tRNA(pro) + 3 tRNA(ser) + tRNA(thr) + 4 tRNA(tyr) + 6 tRNA(val)  (cytosol) Closed in the default model.

7. MAR05157
   249 ATP + 3 glycyl-tRNA(gly) + 250 H2O + 5 L-alanyl-tRNA(ala) + 4 L-arginyl-tRNA(arg) + L-asparaginyl-tRNA(asn) + 4 L-aspartyl-tRNA(asp) + 3 L-glutaminyl-tRNA(gln) + 8 L-glutamyl-tRNA(glu) + 4 L-isoleucyl-tRNA(ile) + 12 L-leucyl-tRNA(leu) + 9 L-lysyl-tRNA(lys) + 2 L-methionyl-tRNA(met) + 4 L-phenylalanyl-tRNA(phe) + 4 L-prolyl-tRNA(pro) + 9 L-seryl-tRNA(ser) + 3 L-threonyl-tRNA(thr) + L-tryptophanyl-tRNA(trp) + 7 L-valyl-tRNA(val) -> 249 ADP + apoC1 + 333 H+ + 249 Pi + 5 tRNA(ala) + 4 tRNA(arg) + tRNA(asn) + 4 tRNA(asp) + 3 tRNA(gln) + 8 tRNA(glu) + 3 tRNA(gly) + 4 tRNA(ile) + 12 tRNA(leu) + 9 tRNA(lys) + 2 tRNA(met) + 4 tRNA(phe) + 4 tRNA(pro) + 9 tRNA(ser) + 3 tRNA(thr) + tRNA(trp) + 7 tRNA(val)  (cytosol)
   Genes: APOC1

8. MAR05158
   303 ATP + 5 glycyl-tRNA(gly) + 304 H2O + 7 L-alanyl-tRNA(ala) + 2 L-arginyl-tRNA(arg) + L-asparaginyl-tRNA(asn) + 4 L-aspartyl-tRNA(asp) + 8 L-glutaminyl-tRNA(gln) + 8 L-glutamyl-tRNA(glu) + L-isoleucyl-tRNA(ile) + 15 L-leucyl-tRNA(leu) + 6 L-lysyl-tRNA(lys) + 3 L-methionyl-tRNA(met) + 4 L-phenylalanyl-tRNA(phe) + 5 L-prolyl-tRNA(pro) + 9 L-seryl-tRNA(ser) + 10 L-threonyl-tRNA(thr) + L-tryptophanyl-tRNA(trp) + 5 L-tyrosyl-tRNA(tyr) + 7 L-valyl-tRNA(val) -> 303 ADP + apoC2 + 400 H+ + 303 Pi + 7 tRNA(ala) + 2 tRNA(arg) + tRNA(asn) + 4 tRNA(asp) + 8 tRNA(gln) + 8 tRNA(glu) + 5 tRNA(gly) + tRNA(ile) + 15 tRNA(leu) + 6 tRNA(lys) + 3 tRNA(met) + 4 tRNA(phe) + 5 tRNA(pro) + 9 tRNA(ser) + 10 tRNA(thr) + tRNA(trp) + 5 tRNA(tyr) + 7 tRNA(val)  (cytosol)
   Genes: APOC2

9. MAR05159
   297 ATP + 3 glycyl-tRNA(gly) + 298 H2O + 15 L-alanyl-tRNA(ala) + 4 L-arginyl-tRNA(arg) + 7 L-aspartyl-tRNA(asp) + 6 L-glutaminyl-tRNA(gln) + 5 L-glutamyl-tRNA(glu) + L-histidyl-tRNA(his) + 11 L-leucyl-tRNA(leu) + 6 L-lysyl-tRNA(lys) + 3 L-methionyl-tRNA(met) + 4 L-phenylalanyl-tRNA(phe) + 3 L-prolyl-tRNA(pro) + 12 L-seryl-tRNA(ser) + 5 L-threonyl-tRNA(thr) + 3 L-tryptophanyl-tRNA(trp) + 2 L-tyrosyl-tRNA(tyr) + 9 L-valyl-tRNA(val) -> 297 ADP + apoC3 + 394 H+ + 297 Pi + 15 tRNA(ala) + 4 tRNA(arg) + 7 tRNA(asp) + 6 tRNA(gln) + 5 tRNA(glu) + 3 tRNA(gly) + tRNA(his) + 11 tRNA(leu) + 6 tRNA(lys) + 3 tRNA(met) + 4 tRNA(phe) + 3 tRNA(pro) + 12 tRNA(ser) + 5 tRNA(thr) + 3 tRNA(trp) + 2 tRNA(tyr) + 9 tRNA(val)  (cytosol)
   Genes: APOC3 Closed in the default model.

10. MAR05160
   8022 ATP + 262 glycyl-tRNA(gly) + 8023 H2O + 134 L-alanyl-tRNA(ala) + 134 L-arginyl-tRNA(arg) + 138 L-asparaginyl-tRNA(asn) + 176 L-aspartyl-tRNA(asp) + 48 L-cysteinyl-tRNA(cys) + 110 L-glutaminyl-tRNA(gln) + 186 L-glutamyl-tRNA(glu) + 62 L-histidyl-tRNA(his) + 104 L-isoleucyl-tRNA(ile) + 166 L-leucyl-tRNA(leu) + 154 L-lysyl-tRNA(lys) + 48 L-methionyl-tRNA(met) + 98 L-phenylalanyl-tRNA(phe) + 114 L-prolyl-tRNA(pro) + 278 L-seryl-tRNA(ser) + 182 L-threonyl-tRNA(thr) + 60 L-tryptophanyl-tRNA(trp) + 98 L-tyrosyl-tRNA(tyr) + 122 L-valyl-tRNA(val) -> 8022 ADP + fibrinogen + 10622 H+ + 8022 Pi + 134 tRNA(ala) + 134 tRNA(arg) + 138 tRNA(asn) + 176 tRNA(asp) + 48 tRNA(cys) + 110 tRNA(gln) + 186 tRNA(glu) + 262 tRNA(gly) + 62 tRNA(his) + 104 tRNA(ile) + 166 tRNA(leu) + 154 tRNA(lys) + 48 tRNA(met) + 98 tRNA(phe) + 114 tRNA(pro) + 278 tRNA(ser) + 182 tRNA(thr) + 60 tRNA(trp) + 98 tRNA(tyr) + 122 tRNA(val)  (cytosol)
   Genes: FGA Closed in the default model.

11. MAR05161
   1218 ATP + 31 glycyl-tRNA(gly) + 1219 H2O + 30 L-alanyl-tRNA(ala) + 9 L-arginyl-tRNA(arg) + 21 L-asparaginyl-tRNA(asn) + 25 L-aspartyl-tRNA(asp) + 12 L-cysteinyl-tRNA(cys) + 17 L-glutaminyl-tRNA(gln) + 25 L-glutamyl-tRNA(glu) + 13 L-histidyl-tRNA(his) + 18 L-isoleucyl-tRNA(ile) + 31 L-leucyl-tRNA(leu) + 35 L-lysyl-tRNA(lys) + 5 L-methionyl-tRNA(met) + 8 L-phenylalanyl-tRNA(phe) + 21 L-prolyl-tRNA(pro) + 18 L-seryl-tRNA(ser) + 22 L-threonyl-tRNA(thr) + 8 L-tryptophanyl-tRNA(trp) + 21 L-tyrosyl-tRNA(tyr) + 36 L-valyl-tRNA(val) -> 1218 ADP + 1618 H+ + haptoglobin + 1218 Pi + 30 tRNA(ala) + 9 tRNA(arg) + 21 tRNA(asn) + 25 tRNA(asp) + 12 tRNA(cys) + 17 tRNA(gln) + 25 tRNA(glu) + 31 tRNA(gly) + 13 tRNA(his) + 18 tRNA(ile) + 31 tRNA(leu) + 35 tRNA(lys) + 5 tRNA(met) + 8 tRNA(phe) + 21 tRNA(pro) + 18 tRNA(ser) + 22 tRNA(thr) + 8 tRNA(trp) + 21 tRNA(tyr) + 36 tRNA(val)  (cytosol) Closed in the default model.

12. MAR05162
   2430 ATP + 62 glycyl-tRNA(gly) + 2431 H2O + 37 L-alanyl-tRNA(ala) + 42 L-arginyl-tRNA(arg) + 40 L-asparaginyl-tRNA(asn) + 36 L-aspartyl-tRNA(asp) + 48 L-cysteinyl-tRNA(cys) + 31 L-glutaminyl-tRNA(gln) + 56 L-glutamyl-tRNA(glu) + 24 L-histidyl-tRNA(his) + 22 L-isoleucyl-tRNA(ile) + 48 L-leucyl-tRNA(leu) + 49 L-lysyl-tRNA(lys) + 11 L-methionyl-tRNA(met) + 21 L-phenylalanyl-tRNA(phe) + 69 L-prolyl-tRNA(pro) + 56 L-seryl-tRNA(ser) + 61 L-threonyl-tRNA(thr) + 19 L-tryptophanyl-tRNA(trp) + 30 L-tyrosyl-tRNA(tyr) + 48 L-valyl-tRNA(val) -> 2430 ADP + 3239 H+ + 2430 Pi + plasminogen + 37 tRNA(ala) + 42 tRNA(arg) + 40 tRNA(asn) + 36 tRNA(asp) + 48 tRNA(cys) + 31 tRNA(gln) + 56 tRNA(glu) + 62 tRNA(gly) + 24 tRNA(his) + 22 tRNA(ile) + 48 tRNA(leu) + 49 tRNA(lys) + 11 tRNA(met) + 21 tRNA(phe) + 69 tRNA(pro) + 56 tRNA(ser) + 61 tRNA(thr) + 19 tRNA(trp) + 30 tRNA(tyr) + 48 tRNA(val)  (cytosol)
   Genes: PLG Closed in the default model.

13. MAR05163
   1866 ATP + 49 glycyl-tRNA(gly) + 1867 H2O + 42 L-alanyl-tRNA(ala) + 44 L-arginyl-tRNA(arg) + 25 L-asparaginyl-tRNA(asn) + 35 L-aspartyl-tRNA(asp) + 26 L-cysteinyl-tRNA(cys) + 26 L-glutaminyl-tRNA(gln) + 51 L-glutamyl-tRNA(glu) + 13 L-histidyl-tRNA(his) + 22 L-isoleucyl-tRNA(ile) + 51 L-leucyl-tRNA(leu) + 29 L-lysyl-tRNA(lys) + 9 L-methionyl-tRNA(met) + 21 L-phenylalanyl-tRNA(phe) + 33 L-prolyl-tRNA(pro) + 38 L-seryl-tRNA(ser) + 36 L-threonyl-tRNA(thr) + 14 L-tryptophanyl-tRNA(trp) + 21 L-tyrosyl-tRNA(tyr) + 37 L-valyl-tRNA(val) -> 1866 ADP + 2475 H+ + 1866 Pi + prothrombin + 42 tRNA(ala) + 44 tRNA(arg) + 25 tRNA(asn) + 35 tRNA(asp) + 26 tRNA(cys) + 26 tRNA(gln) + 51 tRNA(glu) + 49 tRNA(gly) + 13 tRNA(his) + 22 tRNA(ile) + 51 tRNA(leu) + 29 tRNA(lys) + 9 tRNA(met) + 21 tRNA(phe) + 33 tRNA(pro) + 38 tRNA(ser) + 36 tRNA(thr) + 14 tRNA(trp) + 21 tRNA(tyr) + 37 tRNA(val)  (cytosol)
   Genes: F2 Closed in the default model.

14. MAR05164
   2094 ATP + 52 glycyl-tRNA(gly) + 2095 H2O + 61 L-alanyl-tRNA(ala) + 27 L-arginyl-tRNA(arg) + 34 L-asparaginyl-tRNA(asn) + 45 L-aspartyl-tRNA(asp) + 40 L-cysteinyl-tRNA(cys) + 17 L-glutaminyl-tRNA(gln) + 42 L-glutamyl-tRNA(glu) + 19 L-histidyl-tRNA(his) + 15 L-isoleucyl-tRNA(ile) + 65 L-leucyl-tRNA(leu) + 58 L-lysyl-tRNA(lys) + 10 L-methionyl-tRNA(met) + 28 L-phenylalanyl-tRNA(phe) + 32 L-prolyl-tRNA(pro) + 41 L-seryl-tRNA(ser) + 30 L-threonyl-tRNA(thr) + 8 L-tryptophanyl-tRNA(trp) + 26 L-tyrosyl-tRNA(tyr) + 48 L-valyl-tRNA(val) -> MAM00186c + 2094 ADP + 2790 H+ + 2094 Pi + 61 tRNA(ala) + 27 tRNA(arg) + 34 tRNA(asn) + 45 tRNA(asp) + 40 tRNA(cys) + 17 tRNA(gln) + 42 tRNA(glu) + 52 tRNA(gly) + 19 tRNA(his) + 15 tRNA(ile) + 65 tRNA(leu) + 58 tRNA(lys) + 10 tRNA(met) + 28 tRNA(phe) + 32 tRNA(pro) + 41 tRNA(ser) + 30 tRNA(thr) + 8 tRNA(trp) + 26 tRNA(tyr) + 48 tRNA(val)  (cytosol)
   Genes: TFRC

15. MAR05165
   951 ATP + 18 glycyl-tRNA(gly) + 952 H2O + 39 L-alanyl-tRNA(ala) + 34 L-arginyl-tRNA(arg) + L-asparaginyl-tRNA(asn) + 11 L-aspartyl-tRNA(asp) + 2 L-cysteinyl-tRNA(cys) + 32 L-glutaminyl-tRNA(gln) + 40 L-glutamyl-tRNA(glu) + 2 L-histidyl-tRNA(his) + 2 L-isoleucyl-tRNA(ile) + 41 L-leucyl-tRNA(leu) + 13 L-lysyl-tRNA(lys) + 8 L-methionyl-tRNA(met) + 4 L-phenylalanyl-tRNA(phe) + 8 L-prolyl-tRNA(pro) + 14 L-seryl-tRNA(ser) + 12 L-threonyl-tRNA(thr) + 8 L-tryptophanyl-tRNA(trp) + 4 L-tyrosyl-tRNA(tyr) + 24 L-valyl-tRNA(val) -> 951 ADP + apoE + 1264 H+ + 951 Pi + 39 tRNA(ala) + 34 tRNA(arg) + tRNA(asn) + 11 tRNA(asp) + 2 tRNA(cys) + 32 tRNA(gln) + 40 tRNA(glu) + 18 tRNA(gly) + 2 tRNA(his) + 2 tRNA(ile) + 41 tRNA(leu) + 13 tRNA(lys) + 8 tRNA(met) + 4 tRNA(phe) + 8 tRNA(pro) + 14 tRNA(ser) + 12 tRNA(thr) + 8 tRNA(trp) + 4 tRNA(tyr) + 24 tRNA(val)  (cytosol)
   Genes: APOE

16. MAR05166, EC 3.4.24.19
   801 ATP + 11 glycyl-tRNA(gly) + 802 H2O + 23 L-alanyl-tRNA(ala) + 17 L-arginyl-tRNA(arg) + 5 L-asparaginyl-tRNA(asn) + 16 L-aspartyl-tRNA(asp) + 19 L-glutaminyl-tRNA(gln) + 30 L-glutamyl-tRNA(glu) + 6 L-histidyl-tRNA(his) + 41 L-leucyl-tRNA(leu) + 22 L-lysyl-tRNA(lys) + 4 L-methionyl-tRNA(met) + 8 L-phenylalanyl-tRNA(phe) + 10 L-prolyl-tRNA(pro) + 16 L-seryl-tRNA(ser) + 12 L-threonyl-tRNA(thr) + 5 L-tryptophanyl-tRNA(trp) + 7 L-tyrosyl-tRNA(tyr) + 15 L-valyl-tRNA(val) -> 801 ADP + apoA1 + 1061 H+ + 801 Pi + 23 tRNA(ala) + 17 tRNA(arg) + 5 tRNA(asn) + 16 tRNA(asp) + 19 tRNA(gln) + 30 tRNA(glu) + 11 tRNA(gly) + 6 tRNA(his) + 41 tRNA(leu) + 22 tRNA(lys) + 4 tRNA(met) + 8 tRNA(phe) + 10 tRNA(pro) + 16 tRNA(ser) + 12 tRNA(thr) + 5 tRNA(trp) + 7 tRNA(tyr) + 15 tRNA(val)  (cytosol)
   Genes: BMP1

17. MAR05167
   315 ATP + 5 glycyl-tRNA(gly) + 316 H2O + 8 L-alanyl-tRNA(ala) + 3 L-asparaginyl-tRNA(asn) + 7 L-aspartyl-tRNA(asp) + 5 L-cysteinyl-tRNA(cys) + 5 L-glutaminyl-tRNA(gln) + 10 L-glutamyl-tRNA(glu) + L-histidyl-tRNA(his) + 4 L-isoleucyl-tRNA(ile) + 6 L-leucyl-tRNA(leu) + 12 L-lysyl-tRNA(lys) + 3 L-methionyl-tRNA(met) + 9 L-phenylalanyl-tRNA(phe) + 3 L-prolyl-tRNA(pro) + 7 L-seryl-tRNA(ser) + 4 L-threonyl-tRNA(thr) + L-tryptophanyl-tRNA(trp) + L-tyrosyl-tRNA(tyr) + 11 L-valyl-tRNA(val) -> 315 ADP + 415 H+ + 315 Pi + thioredoxin + 8 tRNA(ala) + 3 tRNA(asn) + 7 tRNA(asp) + 5 tRNA(cys) + 5 tRNA(gln) + 10 tRNA(glu) + 5 tRNA(gly) + tRNA(his) + 4 tRNA(ile) + 6 tRNA(leu) + 12 tRNA(lys) + 3 tRNA(met) + 9 tRNA(phe) + 3 tRNA(pro) + 7 tRNA(ser) + 4 tRNA(thr) + tRNA(trp) + tRNA(tyr) + 11 tRNA(val)  (cytosol)
   Evidence: PMID 14702039, 15164053, 16097034, 1874447, 1998498, 2176490, 2785919, 3170595 Closed in the default model.

18. MAR05168
   498 ATP + 10 glycyl-tRNA(gly) + 499 H2O + 11 L-alanyl-tRNA(ala) + 9 L-arginyl-tRNA(arg) + 4 L-asparaginyl-tRNA(asn) + 12 L-aspartyl-tRNA(asp) + 3 L-cysteinyl-tRNA(cys) + 10 L-glutaminyl-tRNA(gln) + 6 L-glutamyl-tRNA(glu) + 3 L-histidyl-tRNA(his) + 9 L-isoleucyl-tRNA(ile) + 15 L-leucyl-tRNA(leu) + 11 L-lysyl-tRNA(lys) + 4 L-methionyl-tRNA(met) + 6 L-phenylalanyl-tRNA(phe) + 12 L-prolyl-tRNA(pro) + 8 L-seryl-tRNA(ser) + 12 L-threonyl-tRNA(thr) + 2 L-tryptophanyl-tRNA(trp) + 2 L-tyrosyl-tRNA(tyr) + 17 L-valyl-tRNA(val) -> 498 ADP + 666 H+ + mitothioredoxin + 498 Pi + 11 tRNA(ala) + 9 tRNA(arg) + 4 tRNA(asn) + 12 tRNA(asp) + 3 tRNA(cys) + 10 tRNA(gln) + 6 tRNA(glu) + 10 tRNA(gly) + 3 tRNA(his) + 9 tRNA(ile) + 15 tRNA(leu) + 11 tRNA(lys) + 4 tRNA(met) + 6 tRNA(phe) + 12 tRNA(pro) + 8 tRNA(ser) + 12 tRNA(thr) + 2 tRNA(trp) + 2 tRNA(tyr) + 17 tRNA(val)  (cytosol)
   Evidence: PMID 10591208, 12032145, 12080052, 15461802, 15489334, 16195549 Closed in the default model.

19. MAR05169
   855 ATP + 21 glycyl-tRNA(gly) + 856 H2O + 21 L-alanyl-tRNA(ala) + 20 L-arginyl-tRNA(arg) + 11 L-asparaginyl-tRNA(asn) + 10 L-aspartyl-tRNA(asp) + 5 L-cysteinyl-tRNA(cys) + 17 L-glutaminyl-tRNA(gln) + 22 L-glutamyl-tRNA(glu) + 6 L-histidyl-tRNA(his) + 10 L-isoleucyl-tRNA(ile) + 31 L-leucyl-tRNA(leu) + 19 L-lysyl-tRNA(lys) + 12 L-methionyl-tRNA(met) + 6 L-phenylalanyl-tRNA(phe) + 12 L-prolyl-tRNA(pro) + 20 L-seryl-tRNA(ser) + 12 L-threonyl-tRNA(thr) + 5 L-tryptophanyl-tRNA(trp) + 4 L-tyrosyl-tRNA(tyr) + 21 L-valyl-tRNA(val) -> 855 ADP + 1147 H+ + 855 Pi + STAR + 21 tRNA(ala) + 20 tRNA(arg) + 11 tRNA(asn) + 10 tRNA(asp) + 5 tRNA(cys) + 17 tRNA(gln) + 22 tRNA(glu) + 21 tRNA(gly) + 6 tRNA(his) + 10 tRNA(ile) + 31 tRNA(leu) + 19 tRNA(lys) + 12 tRNA(met) + 6 tRNA(phe) + 12 tRNA(pro) + 20 tRNA(ser) + 12 tRNA(thr) + 5 tRNA(trp) + 4 tRNA(tyr) + 21 tRNA(val)  (cytosol) Closed in the default model.

20. MAR05170
   579 ATP + 13 glycyl-tRNA(gly) + 580 H2O + 10 L-alanyl-tRNA(ala) + 4 L-arginyl-tRNA(arg) + 3 L-asparaginyl-tRNA(asn) + 9 L-aspartyl-tRNA(asp) + 8 L-cysteinyl-tRNA(cys) + 4 L-glutaminyl-tRNA(gln) + 11 L-glutamyl-tRNA(glu) + 3 L-histidyl-tRNA(his) + 12 L-isoleucyl-tRNA(ile) + 28 L-leucyl-tRNA(leu) + 11 L-lysyl-tRNA(lys) + 4 L-methionyl-tRNA(met) + 5 L-phenylalanyl-tRNA(phe) + 19 L-prolyl-tRNA(pro) + 20 L-seryl-tRNA(ser) + 10 L-threonyl-tRNA(thr) + 3 L-tryptophanyl-tRNA(trp) + 4 L-tyrosyl-tRNA(tyr) + 12 L-valyl-tRNA(val) -> 579 ADP + GM2A + 767 H+ + 579 Pi + 10 tRNA(ala) + 4 tRNA(arg) + 3 tRNA(asn) + 9 tRNA(asp) + 8 tRNA(cys) + 4 tRNA(gln) + 11 tRNA(glu) + 13 tRNA(gly) + 3 tRNA(his) + 12 tRNA(ile) + 28 tRNA(leu) + 11 tRNA(lys) + 4 tRNA(met) + 5 tRNA(phe) + 19 tRNA(pro) + 20 tRNA(ser) + 10 tRNA(thr) + 3 tRNA(trp) + 4 tRNA(tyr) + 12 tRNA(val)  (cytosol) Closed in the default model.

21. MAR05171
   975 ATP + 28 glycyl-tRNA(gly) + 976 H2O + 38 L-alanyl-tRNA(ala) + 23 L-arginyl-tRNA(arg) + 5 L-asparaginyl-tRNA(asn) + 14 L-aspartyl-tRNA(asp) + 6 L-cysteinyl-tRNA(cys) + 7 L-glutaminyl-tRNA(gln) + 15 L-glutamyl-tRNA(glu) + 10 L-histidyl-tRNA(his) + 6 L-isoleucyl-tRNA(ile) + 37 L-leucyl-tRNA(leu) + 14 L-lysyl-tRNA(lys) + 14 L-methionyl-tRNA(met) + 10 L-phenylalanyl-tRNA(phe) + 26 L-prolyl-tRNA(pro) + 25 L-seryl-tRNA(ser) + 10 L-threonyl-tRNA(thr) + 3 L-tryptophanyl-tRNA(trp) + 14 L-tyrosyl-tRNA(tyr) + 20 L-valyl-tRNA(val) -> 975 ADP + apocytochrome-C + 1308 H+ + 975 Pi + 38 tRNA(ala) + 23 tRNA(arg) + 5 tRNA(asn) + 14 tRNA(asp) + 6 tRNA(cys) + 7 tRNA(gln) + 15 tRNA(glu) + 28 tRNA(gly) + 10 tRNA(his) + 6 tRNA(ile) + 37 tRNA(leu) + 14 tRNA(lys) + 14 tRNA(met) + 10 tRNA(phe) + 26 tRNA(pro) + 25 tRNA(ser) + 10 tRNA(thr) + 3 tRNA(trp) + 14 tRNA(tyr) + 20 tRNA(val)  (cytosol) Closed in the default model.

22. MAR05172
   1050 ATP + 18 glycyl-tRNA(gly) + 1051 H2O + 22 L-alanyl-tRNA(ala) + 12 L-arginyl-tRNA(arg) + 12 L-asparaginyl-tRNA(asn) + 26 L-aspartyl-tRNA(asp) + 6 L-cysteinyl-tRNA(cys) + 14 L-glutaminyl-tRNA(gln) + 15 L-glutamyl-tRNA(glu) + 9 L-histidyl-tRNA(his) + 12 L-isoleucyl-tRNA(ile) + 39 L-leucyl-tRNA(leu) + 18 L-lysyl-tRNA(lys) + 8 L-methionyl-tRNA(met) + 20 L-phenylalanyl-tRNA(phe) + 15 L-prolyl-tRNA(pro) + 31 L-seryl-tRNA(ser) + 25 L-threonyl-tRNA(thr) + 7 L-tryptophanyl-tRNA(trp) + 13 L-tyrosyl-tRNA(tyr) + 28 L-valyl-tRNA(val) -> 1050 ADP + glycogenin + 1389 H+ + 1050 Pi + 22 tRNA(ala) + 12 tRNA(arg) + 12 tRNA(asn) + 26 tRNA(asp) + 6 tRNA(cys) + 14 tRNA(gln) + 15 tRNA(glu) + 18 tRNA(gly) + 9 tRNA(his) + 12 tRNA(ile) + 39 tRNA(leu) + 18 tRNA(lys) + 8 tRNA(met) + 20 tRNA(phe) + 15 tRNA(pro) + 31 tRNA(ser) + 25 tRNA(thr) + 7 tRNA(trp) + 13 tRNA(tyr) + 28 tRNA(val)  (cytosol)
   Evidence: PMID 10395894, 10721716, 15489334, 8602861, 8661012 Closed in the default model.

23. MAR05174
   1425 ATP + 32 glycyl-tRNA(gly) + 1426 H2O + 34 L-alanyl-tRNA(ala) + 22 L-arginyl-tRNA(arg) + 20 L-asparaginyl-tRNA(asn) + 22 L-aspartyl-tRNA(asp) + 10 L-cysteinyl-tRNA(cys) + 13 L-glutaminyl-tRNA(gln) + 31 L-glutamyl-tRNA(glu) + 16 L-histidyl-tRNA(his) + 25 L-isoleucyl-tRNA(ile) + 38 L-leucyl-tRNA(leu) + 35 L-lysyl-tRNA(lys) + 7 L-methionyl-tRNA(met) + 21 L-phenylalanyl-tRNA(phe) + 20 L-prolyl-tRNA(pro) + 43 L-seryl-tRNA(ser) + 25 L-threonyl-tRNA(thr) + 9 L-tryptophanyl-tRNA(trp) + 17 L-tyrosyl-tRNA(tyr) + 35 L-valyl-tRNA(val) -> 1425 ADP + 1904 H+ + LPL + 1425 Pi + 34 tRNA(ala) + 22 tRNA(arg) + 20 tRNA(asn) + 22 tRNA(asp) + 10 tRNA(cys) + 13 tRNA(gln) + 31 tRNA(glu) + 32 tRNA(gly) + 16 tRNA(his) + 25 tRNA(ile) + 38 tRNA(leu) + 35 tRNA(lys) + 7 tRNA(met) + 21 tRNA(phe) + 20 tRNA(pro) + 43 tRNA(ser) + 25 tRNA(thr) + 9 tRNA(trp) + 17 tRNA(tyr) + 35 tRNA(val)  (cytosol) Closed in the default model.

24. PROTEIN_BS
   0.6 alanine + 0.377 arginine + 0.2881 asparagine + 0.359 aspartate + 0.145 cysteine + 0.386 glutamate + 0.322 glutamine + 0.538 glycine + 0.143 histidine + 0.324 isoleucine + 0.564 leucine + 0.57 lysine + 0.138 methionine + 0.219 phenylalanine + 0.313 proline + 0.43 serine + 0.386 threonine + 0.044 tryptophan + 0.182 tyrosine + 0.416 valine -> [protein]  (cytosol) Closed in the default model.

Genes: ALB, SERPINA3, SERPINA1, APOB, APOC1, APOC2, APOC3, FGA, PLG, F2, TFRC, APOE, BMP1

Subsystem: Protein assembly